Transport in Homo sapiens (part 27 of 100)
Subsystem of ecModel (SysBioChalmers/EnzymeConstrained_humanModels), a genome-scale metabolic model of Homo sapiens. It holds 21240 reactions and 2308 genes.
The model file names no subsystems; reactions are grouped by the subsystem or pathway that their identifiers have in BiGG, VMH, KEGG or MetaCyc, so a group may be only a fragment of its pathway.

- 1.55183e-06 prot_Q9BTZ2 [extracellular] + pmet_HMR_1190 [cytosol] => 6-trans-12-epi-LTB4 [cytosol] + NADP+ [cytosol]. (No1), encoded by DHRS4.
- 1.55183e-06 prot_P16152 [extracellular] + pmet_HMR_1190 [cytosol] => 6-trans-12-epi-LTB4 [cytosol] + NADP+ [cytosol]. (No2), encoded by CBR1.
- 1.55183e-06 prot_O75828 [extracellular] + pmet_HMR_1190 [cytosol] => 6-trans-12-epi-LTB4 [cytosol] + NADP+ [cytosol]. (No3), encoded by CBR3.
- 1.55183e-06 prot_Q9BTZ2 [extracellular] + pmet_HMR_1191 [mitochondria] => 6-trans-12-epi-LTB4 [mitochondria] + NADP+ [mitochondria]. (No1), encoded by DHRS4.
- 1.55183e-06 prot_P16152 [extracellular] + pmet_HMR_1191 [mitochondria] => 6-trans-12-epi-LTB4 [mitochondria] + NADP+ [mitochondria]. (No2), encoded by CBR1.
- 1.55183e-06 prot_O75828 [extracellular] + pmet_HMR_1191 [mitochondria] => 6-trans-12-epi-LTB4 [mitochondria] + NADP+ [mitochondria]. (No3), encoded by CBR3.
- 1.55183e-06 prot_Q9BTZ2 [extracellular] + pmet_HMR_1192 [peroxisome] => 6-trans-12-epi-LTB4 [peroxisome] + NADP+ [peroxisome]. (No1), encoded by DHRS4.
- 1.55183e-06 prot_P16152 [extracellular] + pmet_HMR_1192 [peroxisome] => 6-trans-12-epi-LTB4 [peroxisome] + NADP+ [peroxisome]. (No2), encoded by CBR1.
- 1.55183e-06 prot_O75828 [extracellular] + pmet_HMR_1192 [peroxisome] => 6-trans-12-epi-LTB4 [peroxisome] + NADP+ [peroxisome]. (No3), encoded by CBR3.
- 2.17865e-05 prot_P10635 [extracellular] + pmet_HMR_1193 [cytosol] => 6,7-dihydro-5-oxo-12-epi-LTB4 [cytosol] + NADP+ [cytosol]. (No1), encoded by CYP2D6.
- 2.17865e-05 prot_P20815 [extracellular] + pmet_HMR_1193 [cytosol] => 6,7-dihydro-5-oxo-12-epi-LTB4 [cytosol] + NADP+ [cytosol]. (No2), encoded by CYP3A5.
- 2.17865e-05 prot_P33260 [extracellular] + pmet_HMR_1193 [cytosol] => 6,7-dihydro-5-oxo-12-epi-LTB4 [cytosol] + NADP+ [cytosol]. (No3), encoded by CYP2C18.
- 1.17702e-05 prot_P05181 [extracellular] + pmet_HMR_1193 [cytosol] => 6,7-dihydro-5-oxo-12-epi-LTB4 [cytosol] + NADP+ [cytosol]. (No4), encoded by CYP2E1.
- 2.17865e-05 prot_P51589 [extracellular] + pmet_HMR_1193 [cytosol] => 6,7-dihydro-5-oxo-12-epi-LTB4 [cytosol] + NADP+ [cytosol]. (No5), encoded by CYP2J2.
- 5.31632e-06 prot_P11511 [extracellular] + pmet_HMR_1193 [cytosol] => 6,7-dihydro-5-oxo-12-epi-LTB4 [cytosol] + NADP+ [cytosol]. (No6), encoded by CYP19A1.
- 2.17865e-05 prot_Q16678 [extracellular] + pmet_HMR_1193 [cytosol] => 6,7-dihydro-5-oxo-12-epi-LTB4 [cytosol] + NADP+ [cytosol]. (No7), encoded by CYP1B1.
- 1.17702e-05 prot_P11712 [extracellular] + pmet_HMR_1193 [cytosol] => 6,7-dihydro-5-oxo-12-epi-LTB4 [cytosol] + NADP+ [cytosol]. (No8), encoded by CYP2C9.
- 2.17865e-05 prot_P10632 [extracellular] + pmet_HMR_1193 [cytosol] => 6,7-dihydro-5-oxo-12-epi-LTB4 [cytosol] + NADP+ [cytosol]. (No9), encoded by CYP2C8.
- 2.17865e-05 prot_P04798 [extracellular] + pmet_HMR_1193 [cytosol] => 6,7-dihydro-5-oxo-12-epi-LTB4 [cytosol] + NADP+ [cytosol]. (No10), encoded by CYP1A1.
- 2.17865e-05 prot_P05177 [extracellular] + pmet_HMR_1193 [cytosol] => 6,7-dihydro-5-oxo-12-epi-LTB4 [cytosol] + NADP+ [cytosol]. (No11), encoded by CYP1A2.
- 2.17865e-05 prot_P13584 [extracellular] + pmet_HMR_1193 [cytosol] => 6,7-dihydro-5-oxo-12-epi-LTB4 [cytosol] + NADP+ [cytosol]. (No12), encoded by CYP4B1.
- 2.17865e-05 prot_Q7Z449 [extracellular] + pmet_HMR_1193 [cytosol] => 6,7-dihydro-5-oxo-12-epi-LTB4 [cytosol] + NADP+ [cytosol]. (No13), encoded by CYP2U1.
- 2.17865e-05 prot_P08684 [extracellular] + pmet_HMR_1193 [cytosol] => 6,7-dihydro-5-oxo-12-epi-LTB4 [cytosol] + NADP+ [cytosol]. (No14), encoded by CYP3A4.
- 2.17865e-05 prot_P24462 [extracellular] + pmet_HMR_1193 [cytosol] => 6,7-dihydro-5-oxo-12-epi-LTB4 [cytosol] + NADP+ [cytosol]. (No15), encoded by CYP3A7.
- 2.17865e-05 prot_Q96SQ9 [extracellular] + pmet_HMR_1193 [cytosol] => 6,7-dihydro-5-oxo-12-epi-LTB4 [cytosol] + NADP+ [cytosol]. (No16), encoded by CYP2S1.
- 0.000606502 prot_Q9HBI6 [extracellular] + pmet_HMR_1193 [cytosol] => 6,7-dihydro-5-oxo-12-epi-LTB4 [cytosol] + NADP+ [cytosol]. (No17), encoded by CYP4F11.
- 2.17865e-05 prot_Q86W10 [extracellular] + pmet_HMR_1193 [cytosol] => 6,7-dihydro-5-oxo-12-epi-LTB4 [cytosol] + NADP+ [cytosol]. (No18), encoded by CYP4Z1.
- 2.17865e-05 prot_Q9HCS2 [extracellular] + pmet_HMR_1193 [cytosol] => 6,7-dihydro-5-oxo-12-epi-LTB4 [cytosol] + NADP+ [cytosol]. (No19), encoded by CYP4F12.
- 2.17865e-05 prot_Q8N118 [extracellular] + pmet_HMR_1193 [cytosol] => 6,7-dihydro-5-oxo-12-epi-LTB4 [cytosol] + NADP+ [cytosol]. (No20), encoded by CYP4X1.
- 2.17865e-05 prot_P98187 [extracellular] + pmet_HMR_1193 [cytosol] => 6,7-dihydro-5-oxo-12-epi-LTB4 [cytosol] + NADP+ [cytosol]. (No21), encoded by CYP4F8.
- 1.17702e-05 prot_P20813 [extracellular] + pmet_HMR_1193 [cytosol] => 6,7-dihydro-5-oxo-12-epi-LTB4 [cytosol] + NADP+ [cytosol]. (No22), encoded by CYP2B6.
- 2.17865e-05 prot_P24903 [extracellular] + pmet_HMR_1193 [cytosol] => 6,7-dihydro-5-oxo-12-epi-LTB4 [cytosol] + NADP+ [cytosol]. (No23), encoded by CYP2F1.
- 2.17865e-05 prot_Q16696 [extracellular] + pmet_HMR_1193 [cytosol] => 6,7-dihydro-5-oxo-12-epi-LTB4 [cytosol] + NADP+ [cytosol]. (No24), encoded by CYP2A13.
- 2.17865e-05 prot_P20853 [extracellular] + pmet_HMR_1193 [cytosol] => 6,7-dihydro-5-oxo-12-epi-LTB4 [cytosol] + NADP+ [cytosol]. (No25), encoded by CYP2A7.
- 1.17702e-05 prot_P11509 [extracellular] + pmet_HMR_1193 [cytosol] => 6,7-dihydro-5-oxo-12-epi-LTB4 [cytosol] + NADP+ [cytosol]. (No26), encoded by CYP2A6.
- 2.17865e-05 prot_P10635 [extracellular] + pmet_HMR_1194 [mitochondria] => 6,7-dihydro-5-oxo-12-epi-LTB4 [mitochondria] + NADP+ [mitochondria]. (No1), encoded by CYP2D6.
- 2.17865e-05 prot_P20815 [extracellular] + pmet_HMR_1194 [mitochondria] => 6,7-dihydro-5-oxo-12-epi-LTB4 [mitochondria] + NADP+ [mitochondria]. (No2), encoded by CYP3A5.
- 2.17865e-05 prot_P33260 [extracellular] + pmet_HMR_1194 [mitochondria] => 6,7-dihydro-5-oxo-12-epi-LTB4 [mitochondria] + NADP+ [mitochondria]. (No3), encoded by CYP2C18.
- 1.17702e-05 prot_P05181 [extracellular] + pmet_HMR_1194 [mitochondria] => 6,7-dihydro-5-oxo-12-epi-LTB4 [mitochondria] + NADP+ [mitochondria]. (No4), encoded by CYP2E1.
- 2.17865e-05 prot_P51589 [extracellular] + pmet_HMR_1194 [mitochondria] => 6,7-dihydro-5-oxo-12-epi-LTB4 [mitochondria] + NADP+ [mitochondria]. (No5), encoded by CYP2J2.
- 5.31632e-06 prot_P11511 [extracellular] + pmet_HMR_1194 [mitochondria] => 6,7-dihydro-5-oxo-12-epi-LTB4 [mitochondria] + NADP+ [mitochondria]. (No6), encoded by CYP19A1.
- 2.17865e-05 prot_Q16678 [extracellular] + pmet_HMR_1194 [mitochondria] => 6,7-dihydro-5-oxo-12-epi-LTB4 [mitochondria] + NADP+ [mitochondria]. (No7), encoded by CYP1B1.
- 1.17702e-05 prot_P11712 [extracellular] + pmet_HMR_1194 [mitochondria] => 6,7-dihydro-5-oxo-12-epi-LTB4 [mitochondria] + NADP+ [mitochondria]. (No8), encoded by CYP2C9.
- 2.17865e-05 prot_P10632 [extracellular] + pmet_HMR_1194 [mitochondria] => 6,7-dihydro-5-oxo-12-epi-LTB4 [mitochondria] + NADP+ [mitochondria]. (No9), encoded by CYP2C8.
- 2.17865e-05 prot_P04798 [extracellular] + pmet_HMR_1194 [mitochondria] => 6,7-dihydro-5-oxo-12-epi-LTB4 [mitochondria] + NADP+ [mitochondria]. (No10), encoded by CYP1A1.
- 2.17865e-05 prot_P05177 [extracellular] + pmet_HMR_1194 [mitochondria] => 6,7-dihydro-5-oxo-12-epi-LTB4 [mitochondria] + NADP+ [mitochondria]. (No11), encoded by CYP1A2.
- 2.17865e-05 prot_P13584 [extracellular] + pmet_HMR_1194 [mitochondria] => 6,7-dihydro-5-oxo-12-epi-LTB4 [mitochondria] + NADP+ [mitochondria]. (No12), encoded by CYP4B1.
- 2.17865e-05 prot_Q7Z449 [extracellular] + pmet_HMR_1194 [mitochondria] => 6,7-dihydro-5-oxo-12-epi-LTB4 [mitochondria] + NADP+ [mitochondria]. (No13), encoded by CYP2U1.
- 2.17865e-05 prot_P08684 [extracellular] + pmet_HMR_1194 [mitochondria] => 6,7-dihydro-5-oxo-12-epi-LTB4 [mitochondria] + NADP+ [mitochondria]. (No14), encoded by CYP3A4.
- 2.17865e-05 prot_P24462 [extracellular] + pmet_HMR_1194 [mitochondria] => 6,7-dihydro-5-oxo-12-epi-LTB4 [mitochondria] + NADP+ [mitochondria]. (No15), encoded by CYP3A7.
- 2.17865e-05 prot_Q96SQ9 [extracellular] + pmet_HMR_1194 [mitochondria] => 6,7-dihydro-5-oxo-12-epi-LTB4 [mitochondria] + NADP+ [mitochondria]. (No16), encoded by CYP2S1.
- 0.000606502 prot_Q9HBI6 [extracellular] + pmet_HMR_1194 [mitochondria] => 6,7-dihydro-5-oxo-12-epi-LTB4 [mitochondria] + NADP+ [mitochondria]. (No17), encoded by CYP4F11.
- 2.17865e-05 prot_Q86W10 [extracellular] + pmet_HMR_1194 [mitochondria] => 6,7-dihydro-5-oxo-12-epi-LTB4 [mitochondria] + NADP+ [mitochondria]. (No18), encoded by CYP4Z1.
- 2.17865e-05 prot_Q9HCS2 [extracellular] + pmet_HMR_1194 [mitochondria] => 6,7-dihydro-5-oxo-12-epi-LTB4 [mitochondria] + NADP+ [mitochondria]. (No19), encoded by CYP4F12.
- 2.17865e-05 prot_Q8N118 [extracellular] + pmet_HMR_1194 [mitochondria] => 6,7-dihydro-5-oxo-12-epi-LTB4 [mitochondria] + NADP+ [mitochondria]. (No20), encoded by CYP4X1.
- 2.17865e-05 prot_P98187 [extracellular] + pmet_HMR_1194 [mitochondria] => 6,7-dihydro-5-oxo-12-epi-LTB4 [mitochondria] + NADP+ [mitochondria]. (No21), encoded by CYP4F8.
- 1.17702e-05 prot_P20813 [extracellular] + pmet_HMR_1194 [mitochondria] => 6,7-dihydro-5-oxo-12-epi-LTB4 [mitochondria] + NADP+ [mitochondria]. (No22), encoded by CYP2B6.
- 2.17865e-05 prot_P24903 [extracellular] + pmet_HMR_1194 [mitochondria] => 6,7-dihydro-5-oxo-12-epi-LTB4 [mitochondria] + NADP+ [mitochondria]. (No23), encoded by CYP2F1.
- 2.17865e-05 prot_Q16696 [extracellular] + pmet_HMR_1194 [mitochondria] => 6,7-dihydro-5-oxo-12-epi-LTB4 [mitochondria] + NADP+ [mitochondria]. (No24), encoded by CYP2A13.
- 2.17865e-05 prot_P20853 [extracellular] + pmet_HMR_1194 [mitochondria] => 6,7-dihydro-5-oxo-12-epi-LTB4 [mitochondria] + NADP+ [mitochondria]. (No25), encoded by CYP2A7.
- 1.17702e-05 prot_P11509 [extracellular] + pmet_HMR_1194 [mitochondria] => 6,7-dihydro-5-oxo-12-epi-LTB4 [mitochondria] + NADP+ [mitochondria]. (No26), encoded by CYP2A6.
- 2.17865e-05 prot_P10635 [extracellular] + pmet_HMR_1195 [endoplasmic reticulum] => 6,7-dihydro-5-oxo-12-epi-LTB4 [endoplasmic reticulum] + NADP+ [endoplasmic reticulum]. (No1), encoded by CYP2D6.
- 2.17865e-05 prot_P20815 [extracellular] + pmet_HMR_1195 [endoplasmic reticulum] => 6,7-dihydro-5-oxo-12-epi-LTB4 [endoplasmic reticulum] + NADP+ [endoplasmic reticulum]. (No2), encoded by CYP3A5.
- 2.17865e-05 prot_P33260 [extracellular] + pmet_HMR_1195 [endoplasmic reticulum] => 6,7-dihydro-5-oxo-12-epi-LTB4 [endoplasmic reticulum] + NADP+ [endoplasmic reticulum]. (No3), encoded by CYP2C18.
- 1.17702e-05 prot_P05181 [extracellular] + pmet_HMR_1195 [endoplasmic reticulum] => 6,7-dihydro-5-oxo-12-epi-LTB4 [endoplasmic reticulum] + NADP+ [endoplasmic reticulum]. (No4), encoded by CYP2E1.
- 2.17865e-05 prot_P51589 [extracellular] + pmet_HMR_1195 [endoplasmic reticulum] => 6,7-dihydro-5-oxo-12-epi-LTB4 [endoplasmic reticulum] + NADP+ [endoplasmic reticulum]. (No5), encoded by CYP2J2.
- 5.31632e-06 prot_P11511 [extracellular] + pmet_HMR_1195 [endoplasmic reticulum] => 6,7-dihydro-5-oxo-12-epi-LTB4 [endoplasmic reticulum] + NADP+ [endoplasmic reticulum]. (No6), encoded by CYP19A1.
- 2.17865e-05 prot_Q16678 [extracellular] + pmet_HMR_1195 [endoplasmic reticulum] => 6,7-dihydro-5-oxo-12-epi-LTB4 [endoplasmic reticulum] + NADP+ [endoplasmic reticulum]. (No7), encoded by CYP1B1.
- 1.17702e-05 prot_P11712 [extracellular] + pmet_HMR_1195 [endoplasmic reticulum] => 6,7-dihydro-5-oxo-12-epi-LTB4 [endoplasmic reticulum] + NADP+ [endoplasmic reticulum]. (No8), encoded by CYP2C9.
- 2.17865e-05 prot_P10632 [extracellular] + pmet_HMR_1195 [endoplasmic reticulum] => 6,7-dihydro-5-oxo-12-epi-LTB4 [endoplasmic reticulum] + NADP+ [endoplasmic reticulum]. (No9), encoded by CYP2C8.
- 2.17865e-05 prot_P04798 [extracellular] + pmet_HMR_1195 [endoplasmic reticulum] => 6,7-dihydro-5-oxo-12-epi-LTB4 [endoplasmic reticulum] + NADP+ [endoplasmic reticulum]. (No10), encoded by CYP1A1.
- 2.17865e-05 prot_P05177 [extracellular] + pmet_HMR_1195 [endoplasmic reticulum] => 6,7-dihydro-5-oxo-12-epi-LTB4 [endoplasmic reticulum] + NADP+ [endoplasmic reticulum]. (No11), encoded by CYP1A2.
- 2.17865e-05 prot_P13584 [extracellular] + pmet_HMR_1195 [endoplasmic reticulum] => 6,7-dihydro-5-oxo-12-epi-LTB4 [endoplasmic reticulum] + NADP+ [endoplasmic reticulum]. (No12), encoded by CYP4B1.
- 2.17865e-05 prot_Q7Z449 [extracellular] + pmet_HMR_1195 [endoplasmic reticulum] => 6,7-dihydro-5-oxo-12-epi-LTB4 [endoplasmic reticulum] + NADP+ [endoplasmic reticulum]. (No13), encoded by CYP2U1.
- 2.17865e-05 prot_P08684 [extracellular] + pmet_HMR_1195 [endoplasmic reticulum] => 6,7-dihydro-5-oxo-12-epi-LTB4 [endoplasmic reticulum] + NADP+ [endoplasmic reticulum]. (No14), encoded by CYP3A4.
- 2.17865e-05 prot_P24462 [extracellular] + pmet_HMR_1195 [endoplasmic reticulum] => 6,7-dihydro-5-oxo-12-epi-LTB4 [endoplasmic reticulum] + NADP+ [endoplasmic reticulum]. (No15), encoded by CYP3A7.
- 2.17865e-05 prot_Q96SQ9 [extracellular] + pmet_HMR_1195 [endoplasmic reticulum] => 6,7-dihydro-5-oxo-12-epi-LTB4 [endoplasmic reticulum] + NADP+ [endoplasmic reticulum]. (No16), encoded by CYP2S1.
- 0.000606502 prot_Q9HBI6 [extracellular] + pmet_HMR_1195 [endoplasmic reticulum] => 6,7-dihydro-5-oxo-12-epi-LTB4 [endoplasmic reticulum] + NADP+ [endoplasmic reticulum]. (No17), encoded by CYP4F11.
- 2.17865e-05 prot_Q86W10 [extracellular] + pmet_HMR_1195 [endoplasmic reticulum] => 6,7-dihydro-5-oxo-12-epi-LTB4 [endoplasmic reticulum] + NADP+ [endoplasmic reticulum]. (No18), encoded by CYP4Z1.
- 2.17865e-05 prot_Q9HCS2 [extracellular] + pmet_HMR_1195 [endoplasmic reticulum] => 6,7-dihydro-5-oxo-12-epi-LTB4 [endoplasmic reticulum] + NADP+ [endoplasmic reticulum]. (No19), encoded by CYP4F12.
- 2.17865e-05 prot_Q8N118 [extracellular] + pmet_HMR_1195 [endoplasmic reticulum] => 6,7-dihydro-5-oxo-12-epi-LTB4 [endoplasmic reticulum] + NADP+ [endoplasmic reticulum]. (No20), encoded by CYP4X1.
- 2.17865e-05 prot_P98187 [extracellular] + pmet_HMR_1195 [endoplasmic reticulum] => 6,7-dihydro-5-oxo-12-epi-LTB4 [endoplasmic reticulum] + NADP+ [endoplasmic reticulum]. (No21), encoded by CYP4F8.
- 1.17702e-05 prot_P20813 [extracellular] + pmet_HMR_1195 [endoplasmic reticulum] => 6,7-dihydro-5-oxo-12-epi-LTB4 [endoplasmic reticulum] + NADP+ [endoplasmic reticulum]. (No22), encoded by CYP2B6.
- 2.17865e-05 prot_P24903 [extracellular] + pmet_HMR_1195 [endoplasmic reticulum] => 6,7-dihydro-5-oxo-12-epi-LTB4 [endoplasmic reticulum] + NADP+ [endoplasmic reticulum]. (No23), encoded by CYP2F1.
- 2.17865e-05 prot_Q16696 [extracellular] + pmet_HMR_1195 [endoplasmic reticulum] => 6,7-dihydro-5-oxo-12-epi-LTB4 [endoplasmic reticulum] + NADP+ [endoplasmic reticulum]. (No24), encoded by CYP2A13.
- 2.17865e-05 prot_P20853 [extracellular] + pmet_HMR_1195 [endoplasmic reticulum] => 6,7-dihydro-5-oxo-12-epi-LTB4 [endoplasmic reticulum] + NADP+ [endoplasmic reticulum]. (No25), encoded by CYP2A7.
- 1.17702e-05 prot_P11509 [extracellular] + pmet_HMR_1195 [endoplasmic reticulum] => 6,7-dihydro-5-oxo-12-epi-LTB4 [endoplasmic reticulum] + NADP+ [endoplasmic reticulum]. (No26), encoded by CYP2A6.
- 2.17865e-05 prot_P10635 [extracellular] + pmet_HMR_1196 [peroxisome] => 6,7-dihydro-5-oxo-12-epi-LTB4 [peroxisome] + NADP+ [peroxisome]. (No1), encoded by CYP2D6.
- 2.17865e-05 prot_P20815 [extracellular] + pmet_HMR_1196 [peroxisome] => 6,7-dihydro-5-oxo-12-epi-LTB4 [peroxisome] + NADP+ [peroxisome]. (No2), encoded by CYP3A5.
- 2.17865e-05 prot_P33260 [extracellular] + pmet_HMR_1196 [peroxisome] => 6,7-dihydro-5-oxo-12-epi-LTB4 [peroxisome] + NADP+ [peroxisome]. (No3), encoded by CYP2C18.
- 1.17702e-05 prot_P05181 [extracellular] + pmet_HMR_1196 [peroxisome] => 6,7-dihydro-5-oxo-12-epi-LTB4 [peroxisome] + NADP+ [peroxisome]. (No4), encoded by CYP2E1.
- 2.17865e-05 prot_P51589 [extracellular] + pmet_HMR_1196 [peroxisome] => 6,7-dihydro-5-oxo-12-epi-LTB4 [peroxisome] + NADP+ [peroxisome]. (No5), encoded by CYP2J2.
- 5.31632e-06 prot_P11511 [extracellular] + pmet_HMR_1196 [peroxisome] => 6,7-dihydro-5-oxo-12-epi-LTB4 [peroxisome] + NADP+ [peroxisome]. (No6), encoded by CYP19A1.
- 2.17865e-05 prot_Q16678 [extracellular] + pmet_HMR_1196 [peroxisome] => 6,7-dihydro-5-oxo-12-epi-LTB4 [peroxisome] + NADP+ [peroxisome]. (No7), encoded by CYP1B1.
- 1.17702e-05 prot_P11712 [extracellular] + pmet_HMR_1196 [peroxisome] => 6,7-dihydro-5-oxo-12-epi-LTB4 [peroxisome] + NADP+ [peroxisome]. (No8), encoded by CYP2C9.
- 2.17865e-05 prot_P10632 [extracellular] + pmet_HMR_1196 [peroxisome] => 6,7-dihydro-5-oxo-12-epi-LTB4 [peroxisome] + NADP+ [peroxisome]. (No9), encoded by CYP2C8.
- 2.17865e-05 prot_P04798 [extracellular] + pmet_HMR_1196 [peroxisome] => 6,7-dihydro-5-oxo-12-epi-LTB4 [peroxisome] + NADP+ [peroxisome]. (No10), encoded by CYP1A1.
- 2.17865e-05 prot_P05177 [extracellular] + pmet_HMR_1196 [peroxisome] => 6,7-dihydro-5-oxo-12-epi-LTB4 [peroxisome] + NADP+ [peroxisome]. (No11), encoded by CYP1A2.
- 2.17865e-05 prot_P13584 [extracellular] + pmet_HMR_1196 [peroxisome] => 6,7-dihydro-5-oxo-12-epi-LTB4 [peroxisome] + NADP+ [peroxisome]. (No12), encoded by CYP4B1.
- 2.17865e-05 prot_Q7Z449 [extracellular] + pmet_HMR_1196 [peroxisome] => 6,7-dihydro-5-oxo-12-epi-LTB4 [peroxisome] + NADP+ [peroxisome]. (No13), encoded by CYP2U1.
- 2.17865e-05 prot_P08684 [extracellular] + pmet_HMR_1196 [peroxisome] => 6,7-dihydro-5-oxo-12-epi-LTB4 [peroxisome] + NADP+ [peroxisome]. (No14), encoded by CYP3A4.
- 2.17865e-05 prot_P24462 [extracellular] + pmet_HMR_1196 [peroxisome] => 6,7-dihydro-5-oxo-12-epi-LTB4 [peroxisome] + NADP+ [peroxisome]. (No15), encoded by CYP3A7.
- 2.17865e-05 prot_Q96SQ9 [extracellular] + pmet_HMR_1196 [peroxisome] => 6,7-dihydro-5-oxo-12-epi-LTB4 [peroxisome] + NADP+ [peroxisome]. (No16), encoded by CYP2S1.
- 0.000606502 prot_Q9HBI6 [extracellular] + pmet_HMR_1196 [peroxisome] => 6,7-dihydro-5-oxo-12-epi-LTB4 [peroxisome] + NADP+ [peroxisome]. (No17), encoded by CYP4F11.
- 2.17865e-05 prot_Q86W10 [extracellular] + pmet_HMR_1196 [peroxisome] => 6,7-dihydro-5-oxo-12-epi-LTB4 [peroxisome] + NADP+ [peroxisome]. (No18), encoded by CYP4Z1.
- 2.17865e-05 prot_Q9HCS2 [extracellular] + pmet_HMR_1196 [peroxisome] => 6,7-dihydro-5-oxo-12-epi-LTB4 [peroxisome] + NADP+ [peroxisome]. (No19), encoded by CYP4F12.
- 2.17865e-05 prot_Q8N118 [extracellular] + pmet_HMR_1196 [peroxisome] => 6,7-dihydro-5-oxo-12-epi-LTB4 [peroxisome] + NADP+ [peroxisome]. (No20), encoded by CYP4X1.
- 2.17865e-05 prot_P98187 [extracellular] + pmet_HMR_1196 [peroxisome] => 6,7-dihydro-5-oxo-12-epi-LTB4 [peroxisome] + NADP+ [peroxisome]. (No21), encoded by CYP4F8.
- 1.17702e-05 prot_P20813 [extracellular] + pmet_HMR_1196 [peroxisome] => 6,7-dihydro-5-oxo-12-epi-LTB4 [peroxisome] + NADP+ [peroxisome]. (No22), encoded by CYP2B6.
- 2.17865e-05 prot_P24903 [extracellular] + pmet_HMR_1196 [peroxisome] => 6,7-dihydro-5-oxo-12-epi-LTB4 [peroxisome] + NADP+ [peroxisome]. (No23), encoded by CYP2F1.
- 2.17865e-05 prot_Q16696 [extracellular] + pmet_HMR_1196 [peroxisome] => 6,7-dihydro-5-oxo-12-epi-LTB4 [peroxisome] + NADP+ [peroxisome]. (No24), encoded by CYP2A13.
- 2.17865e-05 prot_P20853 [extracellular] + pmet_HMR_1196 [peroxisome] => 6,7-dihydro-5-oxo-12-epi-LTB4 [peroxisome] + NADP+ [peroxisome]. (No25), encoded by CYP2A7.
- 1.17702e-05 prot_P11509 [extracellular] + pmet_HMR_1196 [peroxisome] => 6,7-dihydro-5-oxo-12-epi-LTB4 [peroxisome] + NADP+ [peroxisome]. (No26), encoded by CYP2A6.
- 0.000231481 prot_O60488 [extracellular] + pmet_HMR_1200 [cytosol] => 6,7-dihydro-5-oxo-12-epi-LTB4 [cytosol] + ATP [cytosol] + CoA [cytosol]. (No1), encoded by ACSL4.
- 0.000231481 prot_Q96GR2 [extracellular] + pmet_HMR_1200 [cytosol] => 6,7-dihydro-5-oxo-12-epi-LTB4 [cytosol] + ATP [cytosol] + CoA [cytosol]. (No2), encoded by ACSBG1.
- 0.000231481 prot_O95573 [extracellular] + pmet_HMR_1200 [cytosol] => 6,7-dihydro-5-oxo-12-epi-LTB4 [cytosol] + ATP [cytosol] + CoA [cytosol]. (No3), encoded by ACSL3.
- 0.000231481 prot_Q5FVE4 [extracellular] + pmet_HMR_1200 [cytosol] => 6,7-dihydro-5-oxo-12-epi-LTB4 [cytosol] + ATP [cytosol] + CoA [cytosol]. (No4), encoded by ACSBG2.
- 0.000231481 prot_O14975 [extracellular] + pmet_HMR_1200 [cytosol] => 6,7-dihydro-5-oxo-12-epi-LTB4 [cytosol] + ATP [cytosol] + CoA [cytosol]. (No5), encoded by SLC27A2.
- 0.000231481 prot_P33121 [extracellular] + pmet_HMR_1200 [cytosol] => 6,7-dihydro-5-oxo-12-epi-LTB4 [cytosol] + ATP [cytosol] + CoA [cytosol]. (No6), encoded by ACSL1.
- 0.000231481 prot_Q9UKU0 [extracellular] + pmet_HMR_1200 [cytosol] => 6,7-dihydro-5-oxo-12-epi-LTB4 [cytosol] + ATP [cytosol] + CoA [cytosol]. (No7), encoded by ACSL6.
- 0.000231481 prot_Q9ULC5 [extracellular] + pmet_HMR_1200 [cytosol] => 6,7-dihydro-5-oxo-12-epi-LTB4 [cytosol] + ATP [cytosol] + CoA [cytosol]. (No8), encoded by ACSL5.
- 0.000231481 prot_O60488 [extracellular] + pmet_HMR_1201 [mitochondria] => 6,7-dihydro-5-oxo-12-epi-LTB4 [mitochondria] + ATP [mitochondria] + CoA [mitochondria]. (No1), encoded by ACSL4.
- 0.000231481 prot_Q96GR2 [extracellular] + pmet_HMR_1201 [mitochondria] => 6,7-dihydro-5-oxo-12-epi-LTB4 [mitochondria] + ATP [mitochondria] + CoA [mitochondria]. (No2), encoded by ACSBG1.
- 0.000231481 prot_O95573 [extracellular] + pmet_HMR_1201 [mitochondria] => 6,7-dihydro-5-oxo-12-epi-LTB4 [mitochondria] + ATP [mitochondria] + CoA [mitochondria]. (No3), encoded by ACSL3.
- 0.000231481 prot_Q5FVE4 [extracellular] + pmet_HMR_1201 [mitochondria] => 6,7-dihydro-5-oxo-12-epi-LTB4 [mitochondria] + ATP [mitochondria] + CoA [mitochondria]. (No4), encoded by ACSBG2.
- 0.000231481 prot_O14975 [extracellular] + pmet_HMR_1201 [mitochondria] => 6,7-dihydro-5-oxo-12-epi-LTB4 [mitochondria] + ATP [mitochondria] + CoA [mitochondria]. (No5), encoded by SLC27A2.
- 0.000231481 prot_P33121 [extracellular] + pmet_HMR_1201 [mitochondria] => 6,7-dihydro-5-oxo-12-epi-LTB4 [mitochondria] + ATP [mitochondria] + CoA [mitochondria]. (No6), encoded by ACSL1.
- 0.000231481 prot_Q9UKU0 [extracellular] + pmet_HMR_1201 [mitochondria] => 6,7-dihydro-5-oxo-12-epi-LTB4 [mitochondria] + ATP [mitochondria] + CoA [mitochondria]. (No7), encoded by ACSL6.
- 0.000231481 prot_Q9ULC5 [extracellular] + pmet_HMR_1201 [mitochondria] => 6,7-dihydro-5-oxo-12-epi-LTB4 [mitochondria] + ATP [mitochondria] + CoA [mitochondria]. (No8), encoded by ACSL5.
- 0.000231481 prot_O60488 [extracellular] + pmet_HMR_1202 [endoplasmic reticulum] => 6,7-dihydro-5-oxo-12-epi-LTB4 [endoplasmic reticulum] + ATP [endoplasmic reticulum] + CoA [endoplasmic reticulum]. (No1), encoded by ACSL4.
- 0.000231481 prot_Q96GR2 [extracellular] + pmet_HMR_1202 [endoplasmic reticulum] => 6,7-dihydro-5-oxo-12-epi-LTB4 [endoplasmic reticulum] + ATP [endoplasmic reticulum] + CoA [endoplasmic reticulum]. (No2), encoded by ACSBG1.
- 0.000231481 prot_O95573 [extracellular] + pmet_HMR_1202 [endoplasmic reticulum] => 6,7-dihydro-5-oxo-12-epi-LTB4 [endoplasmic reticulum] + ATP [endoplasmic reticulum] + CoA [endoplasmic reticulum]. (No3), encoded by ACSL3.
- 0.000231481 prot_Q5FVE4 [extracellular] + pmet_HMR_1202 [endoplasmic reticulum] => 6,7-dihydro-5-oxo-12-epi-LTB4 [endoplasmic reticulum] + ATP [endoplasmic reticulum] + CoA [endoplasmic reticulum]. (No4), encoded by ACSBG2.
- 0.000231481 prot_O14975 [extracellular] + pmet_HMR_1202 [endoplasmic reticulum] => 6,7-dihydro-5-oxo-12-epi-LTB4 [endoplasmic reticulum] + ATP [endoplasmic reticulum] + CoA [endoplasmic reticulum]. (No5), encoded by SLC27A2.
- 0.000231481 prot_P33121 [extracellular] + pmet_HMR_1202 [endoplasmic reticulum] => 6,7-dihydro-5-oxo-12-epi-LTB4 [endoplasmic reticulum] + ATP [endoplasmic reticulum] + CoA [endoplasmic reticulum]. (No6), encoded by ACSL1.
- 0.000231481 prot_Q9UKU0 [extracellular] + pmet_HMR_1202 [endoplasmic reticulum] => 6,7-dihydro-5-oxo-12-epi-LTB4 [endoplasmic reticulum] + ATP [endoplasmic reticulum] + CoA [endoplasmic reticulum]. (No7), encoded by ACSL6.
- 0.000231481 prot_Q9ULC5 [extracellular] + pmet_HMR_1202 [endoplasmic reticulum] => 6,7-dihydro-5-oxo-12-epi-LTB4 [endoplasmic reticulum] + ATP [endoplasmic reticulum] + CoA [endoplasmic reticulum]. (No8), encoded by ACSL5.
- 0.000231481 prot_O60488 [extracellular] + pmet_HMR_1203 [peroxisome] => 6,7-dihydro-5-oxo-12-epi-LTB4 [peroxisome] + ATP [peroxisome] + CoA [peroxisome]. (No1), encoded by ACSL4.
- 0.000231481 prot_Q96GR2 [extracellular] + pmet_HMR_1203 [peroxisome] => 6,7-dihydro-5-oxo-12-epi-LTB4 [peroxisome] + ATP [peroxisome] + CoA [peroxisome]. (No2), encoded by ACSBG1.
- 0.000231481 prot_O95573 [extracellular] + pmet_HMR_1203 [peroxisome] => 6,7-dihydro-5-oxo-12-epi-LTB4 [peroxisome] + ATP [peroxisome] + CoA [peroxisome]. (No3), encoded by ACSL3.
- 0.000231481 prot_Q5FVE4 [extracellular] + pmet_HMR_1203 [peroxisome] => 6,7-dihydro-5-oxo-12-epi-LTB4 [peroxisome] + ATP [peroxisome] + CoA [peroxisome]. (No4), encoded by ACSBG2.
- 0.000231481 prot_O14975 [extracellular] + pmet_HMR_1203 [peroxisome] => 6,7-dihydro-5-oxo-12-epi-LTB4 [peroxisome] + ATP [peroxisome] + CoA [peroxisome]. (No5), encoded by SLC27A2.
- 0.000231481 prot_P33121 [extracellular] + pmet_HMR_1203 [peroxisome] => 6,7-dihydro-5-oxo-12-epi-LTB4 [peroxisome] + ATP [peroxisome] + CoA [peroxisome]. (No6), encoded by ACSL1.
- 0.000231481 prot_Q9UKU0 [extracellular] + pmet_HMR_1203 [peroxisome] => 6,7-dihydro-5-oxo-12-epi-LTB4 [peroxisome] + ATP [peroxisome] + CoA [peroxisome]. (No7), encoded by ACSL6.
- 0.000231481 prot_Q9ULC5 [extracellular] + pmet_HMR_1203 [peroxisome] => 6,7-dihydro-5-oxo-12-epi-LTB4 [peroxisome] + ATP [peroxisome] + CoA [peroxisome]. (No8), encoded by ACSL5.
- 12.8601 prot_O15254 [extracellular] + pmet_HMR_1204 [mitochondria] => 5-oxo-12(S)-hydroxy-eicosa-(2E,8E,10E,14Z)-tetraenoyl-CoA [mitochondria] + H2O2 [mitochondria]. (No1), encoded by ACOX3.
- 12.8601 prot_Q15067 [extracellular] + pmet_HMR_1204 [mitochondria] => 5-oxo-12(S)-hydroxy-eicosa-(2E,8E,10E,14Z)-tetraenoyl-CoA [mitochondria] + H2O2 [mitochondria]. (No2), encoded by ACOX1.
- 12.8601 prot_O15254 [extracellular] + pmet_HMR_1205 [peroxisome] => 5-oxo-12(S)-hydroxy-eicosa-(2E,8E,10E,14Z)-tetraenoyl-CoA [peroxisome] + H2O2 [peroxisome]. (No1), encoded by ACOX3.
- 12.8601 prot_Q15067 [extracellular] + pmet_HMR_1205 [peroxisome] => 5-oxo-12(S)-hydroxy-eicosa-(2E,8E,10E,14Z)-tetraenoyl-CoA [peroxisome] + H2O2 [peroxisome]. (No2), encoded by ACOX1.
- 2.38368e-06 prot_P40939 [extracellular] + pmet_HMR_1206 [mitochondria] => 3(S),12(S)-dihydroxy-5-oxo-eicosa-(8E,10E,14Z)-trienoyl-CoA [mitochondria]. (No1), encoded by HADHA.
- 4.90167e-08 prot_P30084 [extracellular] + pmet_HMR_1206 [mitochondria] => 3(S),12(S)-dihydroxy-5-oxo-eicosa-(8E,10E,14Z)-trienoyl-CoA [mitochondria]. (No2), encoded by ECHS1.
- 1.52877e-07 prot_Q99714 [extracellular] + pmet_HMR_1208 [mitochondria] => 3,5-dioxo-12(S)-hydroxy-eicosa-(8E,10E,14Z)-trienoyl-CoA [mitochondria] + H+ [mitochondria] + NADH [mitochondria]. (No1), encoded by HSD17B10.
- 2.38368e-06 prot_P40939 [extracellular] + pmet_HMR_1208 [mitochondria] => 3,5-dioxo-12(S)-hydroxy-eicosa-(8E,10E,14Z)-trienoyl-CoA [mitochondria] + H+ [mitochondria] + NADH [mitochondria]. (No2), encoded by HADHA.
- 1.52877e-07 prot_Q16836 [extracellular] + pmet_HMR_1208 [mitochondria] => 3,5-dioxo-12(S)-hydroxy-eicosa-(8E,10E,14Z)-trienoyl-CoA [mitochondria] + H+ [mitochondria] + NADH [mitochondria]. (No3), encoded by HADH.
- 1.52877e-07 prot_Q08426 [extracellular] + pmet_HMR_1209 [peroxisome] => 3,5-dioxo-12(S)-hydroxy-eicosa-(8E,10E,14Z)-trienoyl-CoA [peroxisome] + H+ [peroxisome] + NADH [peroxisome]. (No1), encoded by EHHADH.
- 1.41723e-06 prot_P51659 [extracellular] + pmet_HMR_1209 [peroxisome] => 3,5-dioxo-12(S)-hydroxy-eicosa-(8E,10E,14Z)-trienoyl-CoA [peroxisome] + H+ [peroxisome] + NADH [peroxisome]. (No2), encoded by HSD17B4.
- 2.38368e-06 prot_P40939 [extracellular] + pmet_HMR_1210 [mitochondria] => 3-oxo-10(S)-hydroxy-octadeca-(6E,8E,12Z)-trienoyl-CoA [mitochondria] + acetyl-CoA [mitochondria]. (No1), encoded by HADHA.
- 1.87688e-05 prot_P55084 [extracellular] + pmet_HMR_1210 [mitochondria] => 3-oxo-10(S)-hydroxy-octadeca-(6E,8E,12Z)-trienoyl-CoA [mitochondria] + acetyl-CoA [mitochondria]. (No2), encoded by HADHB.
- 1.87688e-05 prot_P42765 [extracellular] + pmet_HMR_1210 [mitochondria] => 3-oxo-10(S)-hydroxy-octadeca-(6E,8E,12Z)-trienoyl-CoA [mitochondria] + acetyl-CoA [mitochondria]. (No3), encoded by ACAA2.
- 1.87688e-05 prot_P09110 [extracellular] + pmet_HMR_1211 [peroxisome] => 3-oxo-10(S)-hydroxy-octadeca-(6E,8E,12Z)-trienoyl-CoA [peroxisome] + acetyl-CoA [peroxisome]. (No1), encoded by ACAA1.
- 1.87688e-05 prot_Q9ULV0 [extracellular] + pmet_HMR_1211 [peroxisome] => 3-oxo-10(S)-hydroxy-octadeca-(6E,8E,12Z)-trienoyl-CoA [peroxisome] + acetyl-CoA [peroxisome]. (No2), encoded by MYO5B.
- 8.41751e-07 prot_O00154 [extracellular] + pmet_HMR_1212 [mitochondria] => 3-oxo-10(S)-hydroxy-octadeca-(6E,8E,12Z)-trienoate [mitochondria] + CoA [mitochondria]. (No1), encoded by ACOT7.
- 8.41751e-07 prot_P49753 [extracellular] + pmet_HMR_1212 [mitochondria] => 3-oxo-10(S)-hydroxy-octadeca-(6E,8E,12Z)-trienoate [mitochondria] + CoA [mitochondria]. (No2), encoded by ACOT2.
- 8.41751e-07 prot_Q14032 [extracellular] + pmet_HMR_1212 [mitochondria] => 3-oxo-10(S)-hydroxy-octadeca-(6E,8E,12Z)-trienoate [mitochondria] + CoA [mitochondria]. (No3), encoded by BAAT.
- 8.41751e-07 prot_Q8N9L9 [extracellular] + pmet_HMR_1212 [mitochondria] => 3-oxo-10(S)-hydroxy-octadeca-(6E,8E,12Z)-trienoate [mitochondria] + CoA [mitochondria]. (No4), encoded by ACOT4.
- 8.41751e-07 prot_Q86TX2 [extracellular] + pmet_HMR_1212 [mitochondria] => 3-oxo-10(S)-hydroxy-octadeca-(6E,8E,12Z)-trienoate [mitochondria] + CoA [mitochondria]. (No5), encoded by ACOT1.
- 1.59642e-07 prot_Q3I5F7 [extracellular] + pmet_HMR_1212 [mitochondria] => 3-oxo-10(S)-hydroxy-octadeca-(6E,8E,12Z)-trienoate [mitochondria] + CoA [mitochondria]. (No6), encoded by ACOT6.
- 8.41751e-07 prot_O00154 [extracellular] + pmet_HMR_1213 [peroxisome] => 3-oxo-10(S)-hydroxy-octadeca-(6E,8E,12Z)-trienoate [peroxisome] + CoA [peroxisome]. (No1), encoded by ACOT7.
- 8.41751e-07 prot_P49753 [extracellular] + pmet_HMR_1213 [peroxisome] => 3-oxo-10(S)-hydroxy-octadeca-(6E,8E,12Z)-trienoate [peroxisome] + CoA [peroxisome]. (No2), encoded by ACOT2.
- 8.41751e-07 prot_Q14032 [extracellular] + pmet_HMR_1213 [peroxisome] => 3-oxo-10(S)-hydroxy-octadeca-(6E,8E,12Z)-trienoate [peroxisome] + CoA [peroxisome]. (No3), encoded by BAAT.
- 8.41751e-07 prot_Q8N9L9 [extracellular] + pmet_HMR_1213 [peroxisome] => 3-oxo-10(S)-hydroxy-octadeca-(6E,8E,12Z)-trienoate [peroxisome] + CoA [peroxisome]. (No4), encoded by ACOT4.
- 8.41751e-07 prot_Q86TX2 [extracellular] + pmet_HMR_1213 [peroxisome] => 3-oxo-10(S)-hydroxy-octadeca-(6E,8E,12Z)-trienoate [peroxisome] + CoA [peroxisome]. (No5), encoded by ACOT1.
- 1.59642e-07 prot_Q3I5F7 [extracellular] + pmet_HMR_1213 [peroxisome] => 3-oxo-10(S)-hydroxy-octadeca-(6E,8E,12Z)-trienoate [peroxisome] + CoA [peroxisome]. (No6), encoded by ACOT6.
- 3.7037e-06 prot_Q14914 [extracellular] + pmet_HMR_1228 [cytosol] => 10,11-dihydro-12-oxo-LTB4 [cytosol] + NAD+ [cytosol]. (No1), encoded by PTGR1.
- 4.78927e-05 prot_Q53GQ0 [extracellular] + pmet_HMR_1228 [cytosol] => 10,11-dihydro-12-oxo-LTB4 [cytosol] + NAD+ [cytosol]. (No2), encoded by HSD17B12.
- 4.96032e-05 prot_Q5HYJ1 [extracellular] + pmet_HMR_1228 [cytosol] => 10,11-dihydro-12-oxo-LTB4 [cytosol] + NAD+ [cytosol]. (No3), encoded by TECRL.
- 3.7037e-06 prot_Q14914 [extracellular] + pmet_HMR_1229 [mitochondria] => 10,11-dihydro-12-oxo-LTB4 [mitochondria] + NAD+ [mitochondria]. (No1), encoded by PTGR1.
- 4.78927e-05 prot_Q53GQ0 [extracellular] + pmet_HMR_1229 [mitochondria] => 10,11-dihydro-12-oxo-LTB4 [mitochondria] + NAD+ [mitochondria]. (No2), encoded by HSD17B12.
- 4.96032e-05 prot_Q5HYJ1 [extracellular] + pmet_HMR_1229 [mitochondria] => 10,11-dihydro-12-oxo-LTB4 [mitochondria] + NAD+ [mitochondria]. (No3), encoded by TECRL.
- 3.7037e-06 prot_Q14914 [extracellular] + pmet_HMR_1230 [peroxisome] => 10,11-dihydro-12-oxo-LTB4 [peroxisome] + NAD+ [peroxisome]. (No1), encoded by PTGR1.
- 4.78927e-05 prot_Q53GQ0 [extracellular] + pmet_HMR_1230 [peroxisome] => 10,11-dihydro-12-oxo-LTB4 [peroxisome] + NAD+ [peroxisome]. (No2), encoded by HSD17B12.
- 4.96032e-05 prot_Q5HYJ1 [extracellular] + pmet_HMR_1230 [peroxisome] => 10,11-dihydro-12-oxo-LTB4 [peroxisome] + NAD+ [peroxisome]. (No3), encoded by TECRL.
- 1.55183e-06 prot_Q9BTZ2 [extracellular] + pmet_HMR_1231 [cytosol] => 10,11-dihydro-LTB4 [cytosol] + NADP+ [cytosol]. (No1), encoded by DHRS4.
- 1.55183e-06 prot_P16152 [extracellular] + pmet_HMR_1231 [cytosol] => 10,11-dihydro-LTB4 [cytosol] + NADP+ [cytosol]. (No2), encoded by CBR1.
- 1.55183e-06 prot_O75828 [extracellular] + pmet_HMR_1231 [cytosol] => 10,11-dihydro-LTB4 [cytosol] + NADP+ [cytosol]. (No3), encoded by CBR3.
- 1.55183e-06 prot_Q9BTZ2 [extracellular] + pmet_HMR_1232 [mitochondria] => 10,11-dihydro-LTB4 [mitochondria] + NADP+ [mitochondria]. (No1), encoded by DHRS4.
- 1.55183e-06 prot_P16152 [extracellular] + pmet_HMR_1232 [mitochondria] => 10,11-dihydro-LTB4 [mitochondria] + NADP+ [mitochondria]. (No2), encoded by CBR1.
- 1.55183e-06 prot_O75828 [extracellular] + pmet_HMR_1232 [mitochondria] => 10,11-dihydro-LTB4 [mitochondria] + NADP+ [mitochondria]. (No3), encoded by CBR3.
- 1.55183e-06 prot_Q9BTZ2 [extracellular] + pmet_HMR_1233 [peroxisome] => 10,11-dihydro-LTB4 [peroxisome] + NADP+ [peroxisome]. (No1), encoded by DHRS4.
- 1.55183e-06 prot_P16152 [extracellular] + pmet_HMR_1233 [peroxisome] => 10,11-dihydro-LTB4 [peroxisome] + NADP+ [peroxisome]. (No2), encoded by CBR1.
- 1.55183e-06 prot_O75828 [extracellular] + pmet_HMR_1233 [peroxisome] => 10,11-dihydro-LTB4 [peroxisome] + NADP+ [peroxisome]. (No3), encoded by CBR3.
- 0.000606502 prot_Q9HBI6 [extracellular] + pmet_HMR_1234 [cytosol] => 20-OH-10,11-dihydro-LTB4 [cytosol] + H2O [cytosol] + NADP+ [cytosol]. (No1), encoded by CYP4F11.
- 0.000108085 prot_Q6NT55 [extracellular] + pmet_HMR_1234 [cytosol] => 20-OH-10,11-dihydro-LTB4 [cytosol] + H2O [cytosol] + NADP+ [cytosol]. (No2), encoded by CYP4F22.
- 0.000606502 prot_P78329 [extracellular] + pmet_HMR_1234 [cytosol] => 20-OH-10,11-dihydro-LTB4 [cytosol] + H2O [cytosol] + NADP+ [cytosol]. (No3), encoded by CYP4F2.
- 2.17865e-05 prot_P98187 [extracellular] + pmet_HMR_1234 [cytosol] => 20-OH-10,11-dihydro-LTB4 [cytosol] + H2O [cytosol] + NADP+ [cytosol]. (No4), encoded by CYP4F8.
- 9.10747e-06 prot_Q08477 [extracellular] + pmet_HMR_1234 [cytosol] => 20-OH-10,11-dihydro-LTB4 [cytosol] + H2O [cytosol] + NADP+ [cytosol]. (No5), encoded by CYP4F3.
- 0.000606502 prot_Q9HBI6 [extracellular] + pmet_HMR_1235 [endoplasmic reticulum] => 20-OH-10,11-dihydro-LTB4 [endoplasmic reticulum] + H2O [endoplasmic reticulum] + NADP+ [endoplasmic reticulum]. (No1), encoded by CYP4F11.
- 0.000108085 prot_Q6NT55 [extracellular] + pmet_HMR_1235 [endoplasmic reticulum] => 20-OH-10,11-dihydro-LTB4 [endoplasmic reticulum] + H2O [endoplasmic reticulum] + NADP+ [endoplasmic reticulum]. (No2), encoded by CYP4F22.
- 0.000606502 prot_P78329 [extracellular] + pmet_HMR_1235 [endoplasmic reticulum] => 20-OH-10,11-dihydro-LTB4 [endoplasmic reticulum] + H2O [endoplasmic reticulum] + NADP+ [endoplasmic reticulum]. (No3), encoded by CYP4F2.
- 2.17865e-05 prot_P98187 [extracellular] + pmet_HMR_1235 [endoplasmic reticulum] => 20-OH-10,11-dihydro-LTB4 [endoplasmic reticulum] + H2O [endoplasmic reticulum] + NADP+ [endoplasmic reticulum]. (No4), encoded by CYP4F8.
- 9.10747e-06 prot_Q08477 [extracellular] + pmet_HMR_1235 [endoplasmic reticulum] => 20-OH-10,11-dihydro-LTB4 [endoplasmic reticulum] + H2O [endoplasmic reticulum] + NADP+ [endoplasmic reticulum]. (No5), encoded by CYP4F3.
- 0.000606502 prot_Q9HBI6 [extracellular] + pmet_HMR_1236 [cytosol] => 10,11-dihydro-20-dihydroxy-LTB4 [cytosol] + H2O [cytosol] + NADP+ [cytosol]. (No1), encoded by CYP4F11.
- 0.000108085 prot_Q6NT55 [extracellular] + pmet_HMR_1236 [cytosol] => 10,11-dihydro-20-dihydroxy-LTB4 [cytosol] + H2O [cytosol] + NADP+ [cytosol]. (No2), encoded by CYP4F22.
- 0.000606502 prot_P78329 [extracellular] + pmet_HMR_1236 [cytosol] => 10,11-dihydro-20-dihydroxy-LTB4 [cytosol] + H2O [cytosol] + NADP+ [cytosol]. (No3), encoded by CYP4F2.
- 2.17865e-05 prot_P98187 [extracellular] + pmet_HMR_1236 [cytosol] => 10,11-dihydro-20-dihydroxy-LTB4 [cytosol] + H2O [cytosol] + NADP+ [cytosol]. (No4), encoded by CYP4F8.
- 9.10747e-06 prot_Q08477 [extracellular] + pmet_HMR_1236 [cytosol] => 10,11-dihydro-20-dihydroxy-LTB4 [cytosol] + H2O [cytosol] + NADP+ [cytosol]. (No5), encoded by CYP4F3.
- 0.000606502 prot_Q9HBI6 [extracellular] + pmet_HMR_1237 [endoplasmic reticulum] => 10,11-dihydro-20-dihydroxy-LTB4 [endoplasmic reticulum] + H2O [endoplasmic reticulum] + NADP+ [endoplasmic reticulum]. (No1), encoded by CYP4F11.
- 0.000108085 prot_Q6NT55 [extracellular] + pmet_HMR_1237 [endoplasmic reticulum] => 10,11-dihydro-20-dihydroxy-LTB4 [endoplasmic reticulum] + H2O [endoplasmic reticulum] + NADP+ [endoplasmic reticulum]. (No2), encoded by CYP4F22.
- 0.000606502 prot_P78329 [extracellular] + pmet_HMR_1237 [endoplasmic reticulum] => 10,11-dihydro-20-dihydroxy-LTB4 [endoplasmic reticulum] + H2O [endoplasmic reticulum] + NADP+ [endoplasmic reticulum]. (No3), encoded by CYP4F2.
- 2.17865e-05 prot_P98187 [extracellular] + pmet_HMR_1237 [endoplasmic reticulum] => 10,11-dihydro-20-dihydroxy-LTB4 [endoplasmic reticulum] + H2O [endoplasmic reticulum] + NADP+ [endoplasmic reticulum]. (No4), encoded by CYP4F8.
- 9.10747e-06 prot_Q08477 [extracellular] + pmet_HMR_1237 [endoplasmic reticulum] => 10,11-dihydro-20-dihydroxy-LTB4 [endoplasmic reticulum] + H2O [endoplasmic reticulum] + NADP+ [endoplasmic reticulum]. (No5), encoded by CYP4F3.
- 0.000606502 prot_Q9HBI6 [extracellular] + pmet_HMR_1238 [cytosol] => 10,11-dihydro-20-trihydroxy-LTB4 [cytosol] + H2O [cytosol] + NADP+ [cytosol]. (No1), encoded by CYP4F11.